Glycerophospholipid metabolism in an organism or community that the file does not name
Subsystem of SRR9220007.asm1 (Gibbons-Lab/2021_microbiome_course_data), a genome-scale metabolic model of an organism or community that the file does not name. It holds 88 reactions and 8 genes.
The model file names no subsystems; reactions are grouped by the subsystem or pathway that their identifiers have in BiGG, VMH, KEGG or MetaCyc, so a group may be only a fragment of its pathway.

reaction | equation | compartment | EC | gene rule | PMID
2AGPEAT120: 2-acyl-glycerophospho-ethanolamine acyltransferase (n-C12:0) | 2-Acyl-sn-glycero-3-phosphoethanolamine (n-C12:0) + ATP + Dodecanoate (n-C12:0) -> AMP + Phosphatidylethanolamine (didodecanoyl, n-C12:0) + Diphosphate | cytosol | - | k141_15_98 | -
2AGPEAT140: 2-acyl-glycerophospho-ethanolamine acyltransferase (n-C14:0) | 2-Acyl-sn-glycero-3-phosphoethanolamine (n-C14:0) + ATP + Tetradecanoate (n-C14:0) -> AMP + Phosphatidylethanolamine (ditetradecanoyl, n-C14:0) + Diphosphate | cytosol | - | k141_15_98 | -
2AGPEAT160: 2-acyl-glycerophospho-ethanolamine acyltransferase (n-C16:0) | 2-Acyl-sn-glycero-3-phosphoethanolamine (n-C16:0) + ATP + Hexadecanoate (n-C16:0) -> AMP + Phosphatidylethanolamine (dihexadecanoyl, n-C16:0) + Diphosphate | cytosol | 2.3.1.40 | k141_15_98 | -
2AGPEAT180: 2-acyl-glycerophospho-ethanolamine acyltransferase (n-C18:0) | 2-Acyl-sn-glycero-3-phosphoethanolamine (n-C18:0) + ATP + Octadecanoate (n-C18:0) -> AMP + Phosphatidylethanolamine (dioctadecanoyl, n-C18:0) + Diphosphate | cytosol | 2.3.1.40 | k141_15_98 | -
2AGPEAT181: 2-acyl-glycerophospho-ethanolamine acyltransferase (n-C18:1) | 2-Acyl-sn-glycero-3-phosphoethanolamine (n-C18:1) + ATP + Octadecenoate (n-C18:1) -> AMP + Phosphatidylethanolamine (dioctadec-11-enoyl, n-C18:1) + Diphosphate | cytosol | - | k141_15_98 | -
2AGPGAT120: 2-acyl-glycerophospho-glycerol acyltransferase (n-C12:0) | 2-Acyl-sn-glycero-3-phosphoglycerol (n-C12:0) + ATP + Dodecanoate (n-C12:0) -> AMP + Phosphatidylglycerol (didodecanoyl, n-C12:0) + Diphosphate | cytosol | - | k141_15_98 | -
2AGPGAT140: 2-acyl-glycerophospho-glycerol acyltransferase (n-C14:0) | 2-Acyl-sn-glycero-3-phosphoglycerol (n-C14:0) + ATP + Tetradecanoate (n-C14:0) -> AMP + Phosphatidylglycerol (ditetradecanoyl, n-C14:0) + Diphosphate | cytosol | - | k141_15_98 | -
2AGPGAT160: 2-acyl-glycerophospho-glycerol acyltransferase (n-C16:0) | 2-Acyl-sn-glycero-3-phosphoglycerol (n-C16:0) + ATP + Hexadecanoate (n-C16:0) -> AMP + Phosphatidylglycerol (dihexadecanoyl, n-C16:0) + Diphosphate | cytosol | - | k141_15_98 | -
CLPNS160: Cardiolipin synthase (n-C16:0) | 2 Phosphatidylglycerol (dihexadecanoyl, n-C16:0) <-> Cardiolipin (tetrahexadecanoyl, n-C16:0) + Glycerol | cytosol | - | - | -
CLS | CDP-1,2-dihexadecanoylglycerol + Phosphatidylglycerol (dihexadecanoyl, n-C16:0) <-> Cardiolipin (tetrahexadecanoyl, n-C16:0) + CMP + H+ | cytosol | - | - | -
2AGPGAT180: 2-acyl-glycerophospho-glycerol acyltransferase (n-C18:0) | 2-Acyl-sn-glycero-3-phosphoglycerol (n-C18:0) + ATP + Octadecanoate (n-C18:0) -> AMP + Phosphatidylglycerol (dioctadecanoyl, n-C18:0) + Diphosphate | cytosol | - | k141_15_98 | -
2AGPGAT181: 2-acyl-glycerophospho-glycerol acyltransferase (n-C18:1) | 2-Acyl-sn-glycero-3-phosphoglycerol (n-C18:1) + ATP + Octadecenoate (n-C18:1) -> AMP + Phosphatidylglycerol (dioctadec-11-enoyl, n-C18:1) + Diphosphate | cytosol | - | k141_15_98 | -
DAGK140: Diacylglycerol kinase (n-C14:0) | 1,2-Diacyl-sn-glycerol (ditetradecanoyl, n-C14:0) + ATP -> ADP + H+ + 1,2-ditetradecanoyl-sn-glycerol 3-phosphate | cytosol | - | - | -
DASYN140: CDP-diacylglycerol synthetase (n-C14:0) | CTP + H+ + 1,2-ditetradecanoyl-sn-glycerol 3-phosphate -> CDP-1,2-ditetradecanoylglycerol + Diphosphate | cytosol | 2.7.7.41 | k141_5_475 | -
PGSA140: Phosphatidylglycerol synthase (n-C14:0) | CDP-1,2-ditetradecanoylglycerol + Glycerol 3-phosphate -> CMP + H+ + Phosphatidylglycerophosphate (ditetradecanoyl, n-C14:0) | cytosol | - | k141_26_150 or k141_5_464 | -
DAGK141: Diacylglycerol kinase (n-C14:1) | 1,2-Diacyl-sn-glycerol (ditetradec-7-enoyl, n-C14:1) + ATP -> ADP + H+ + 1,2-ditetradec-7-enoyl-sn-glycerol 3-phosphate | cytosol | - | - | -
DASYN141: CDP-diacylglycerol synthetase (n-C14:1) | CTP + H+ + 1,2-ditetradec-7-enoyl-sn-glycerol 3-phosphate -> CDP-1,2-ditetradec-7-enoylglycerol + Diphosphate | cytosol | 2.7.7.41 | k141_5_475 | -
PGSA141: Phosphatidylglycerol synthase (n-C14:1) | CDP-1,2-ditetradec-7-enoylglycerol + Glycerol 3-phosphate -> CMP + H+ + Phosphatidylglycerophosphate (ditetradec-7-enoyl, n-C14:1) | cytosol | - | k141_26_150 or k141_5_464 | -
DAGK160: Diacylglycerol kinase (n-C16:0) | 1,2-Diacyl-sn-glycerol (dihexadecanoyl, n-C16:0) + ATP -> ADP + H+ + 1,2-dihexadecanoyl-sn-glycerol 3-phosphate | cytosol | 2.7.1.107 | - | -
DASYN160: CDP-diacylglycerol synthetase (n-C16:0) | CTP + H+ + 1,2-dihexadecanoyl-sn-glycerol 3-phosphate -> CDP-1,2-dihexadecanoylglycerol + Diphosphate | cytosol | 2.7.7.41 | k141_5_475 | -
CDAPPA160: CDP-Diacylglycerol pyrophostatase (n-C16:0) | CDP-1,2-dihexadecanoylglycerol + H2O -> CMP + 2 H+ + 1,2-dihexadecanoyl-sn-glycerol 3-phosphate | cytosol | 3.6.1.26 | - | -
PGSA160: Phosphatidylglycerol synthase (n-C16:0) | CDP-1,2-dihexadecanoylglycerol + Glycerol 3-phosphate -> CMP + H+ + Phosphatidylglycerophosphate (dihexadecanoyl, n-C16:0) | cytosol | 2.7.8.5 | k141_26_150 or k141_5_464 | -
PGPP160: Phosphatidylglycerol phosphate phosphatase (n-C16:0) | H2O + Phosphatidylglycerophosphate (dihexadecanoyl, n-C16:0) -> Phosphatidylglycerol (dihexadecanoyl, n-C16:0) + Phosphate | cytosol | 3.1.3.27 | k141_20_35 | -
DAGK161: Diacylglycerol kinase (n-C16:1) | 1,2-Diacyl-sn-glycerol (dihexadec-9-enoyl, n-C16:1) + ATP -> ADP + H+ + 1,2-dihexadec-9-enoyl-sn-glycerol 3-phosphate | cytosol | - | - | -
DASYN161: CDP-diacylglycerol synthetase (n-C16:1) | CTP + H+ + 1,2-dihexadec-9-enoyl-sn-glycerol 3-phosphate -> CDP-1,2-dihexadec-9-enoylglycerol + Diphosphate | cytosol | 2.7.7.41 | k141_5_475 | -
PGSA161: Phosphatidylglycerol synthase (n-C16:1) | CDP-1,2-dihexadec-9-enoylglycerol + Glycerol 3-phosphate -> CMP + H+ + Phosphatidylglycerophosphate (dihexadec-9-enoyl, n-C16:1) | cytosol | 2.7.8.5 | k141_26_150 or k141_5_464 | -
DAGK180: Diacylglycerol kinase (n-C18:0) | 1,2-Diacyl-sn-glycerol (dioctadecanoyl, n-C18:0) + ATP -> ADP + H+ + 1,2-dioctadecanoyl-sn-glycerol 3-phosphate | cytosol | - | - | -
DASYN180: CDP-diacylglycerol synthetase (n-C18:0) | CTP + H+ + 1,2-dioctadecanoyl-sn-glycerol 3-phosphate -> CDP-1,2-dioctadecanoylglycerol + Diphosphate | cytosol | 2.7.7.41 | k141_5_475 | -
PGSA180: Phosphatidylglycerol synthase (n-C18:0) | CDP-1,2-dioctadecanoylglycerol + Glycerol 3-phosphate -> CMP + H+ + Phosphatidylglycerophosphate (dioctadecanoyl, n-C18:0) | cytosol | 2.7.8.5 | k141_26_150 or k141_5_464 | -
DAGK181: Diacylglycerol kinase (n-C18:1) | 1,2-Diacyl-sn-glycerol (dioctadec-11-enoyl, n-C18:1) + ATP -> ADP + H+ + 1,2-dioctadec-11-enoyl-sn-glycerol 3-phosphate | cytosol | - | - | -
DASYN181: CDP-diacylglycerol synthetase (n-C18:1) | CTP + H+ + 1,2-dioctadec-11-enoyl-sn-glycerol 3-phosphate -> CDP-1,2-dioctadec-11-enoylglycerol + Diphosphate | cytosol | 2.7.7.41 | k141_5_475 | -
PGSA181: Phosphatidylglycerol synthase (n-C18:1) | CDP-1,2-dioctadec-11-enoylglycerol + Glycerol 3-phosphate -> CMP + H+ + Phosphatidylglycerophosphate (dioctadec-11-enoyl, n-C18:1) | cytosol | 2.7.8.5 | k141_26_150 or k141_5_464 | -
G3PD1ir: Glycerol 3 phosphate dehydrogenase  NAD | Dihydroxyacetone phosphate + H+ + NADH <-> Glycerol 3-phosphate + NAD+ | cytosol | 1.1.1.8, 1.1.1.94 | k141_22_245 | -
G3PAT120: Glycerol-3-phosphate acyltransferase (C12:0) | Dodecanoyl-ACP (n-C12:0ACP) + Glycerol 3-phosphate -> 1-dodecanoyl-sn-glycerol 3-phosphate + Acyl carrier protein | cytosol | 2.3.1.15 | - | -
AGPAT120: 1-tetradecanoyl-sn-glycerol 3-phosphate O-acyltransferase (n-C12:0) | 1-dodecanoyl-sn-glycerol 3-phosphate + Dodecanoyl-ACP (n-C12:0ACP) -> Acyl carrier protein + 1,2-didodecanoyl-sn-glycerol 3-phosphate | cytosol | 2.3.1.51 | k141_26_160 | -
DASYN120: CDP-diacylglycerol synthetase (n-C12:0) | CTP + H+ + 1,2-didodecanoyl-sn-glycerol 3-phosphate -> CDP-1,2-didodecanoylglycerol + Diphosphate | cytosol | 2.7.7.41 | k141_5_475 | -
PGSA120: Phosphatidylglycerol synthase (n-C12:0) | CDP-1,2-didodecanoylglycerol + Glycerol 3-phosphate -> CMP + H+ + Phosphatidylglycerophosphate (didodecanoyl, n-C12:0) | cytosol | 2.7.8.5 | k141_26_150 or k141_5_464 | -
G3PAT141: Glycerol-3-phosphate acyltransferase (C14:1) | Glycerol 3-phosphate + Cis-tetradec-7-enoyl-[acyl-carrier protein] (n-C14:1) -> 1-tetradec-7-enoyl-sn-glycerol 3-phosphate + Acyl carrier protein | cytosol | 2.3.1.15 | - | -
AGPAT141: 1-tetradec-7-enoyl-sn-glycerol 3-phosphate O-acyltransferase (n-C14:1) | 1-tetradec-7-enoyl-sn-glycerol 3-phosphate + Cis-tetradec-7-enoyl-[acyl-carrier protein] (n-C14:1) -> Acyl carrier protein + 1,2-ditetradec-7-enoyl-sn-glycerol 3-phosphate | cytosol | 2.3.1.51 | k141_26_160 | -
G3PAT161: Glycerol-3-phosphate acyltransferase (C16:1) | Glycerol 3-phosphate + Cis-hexadec-9-enoyl-[acyl-carrier protein] (n-C16:1) -> 1-hexadec-9-enoyl-sn-glycerol 3-phosphate + Acyl carrier protein | cytosol | 2.3.1.15 | - | -
AGPAT161: 1-hexadec-7-enoyl-sn-glycerol 3-phosphate O-acyltransferase (n-C16:1) | 1-hexadec-9-enoyl-sn-glycerol 3-phosphate + Cis-hexadec-9-enoyl-[acyl-carrier protein] (n-C16:1) -> Acyl carrier protein + 1,2-dihexadec-9-enoyl-sn-glycerol 3-phosphate | cytosol | 2.3.1.51 | k141_26_160 | -
GPDDA1: Glycerophosphodiester phosphodiesterase (Glycerophosphocholine) | Sn-Glycero-3-phosphocholine + H2O -> Choline + Glycerol 3-phosphate + H+ | cytosol | 3.1.4.2, 3.1.4.46 | k141_22_182 | -
GPDDA2: Glycerophosphodiester phosphodiesterase (Glycerophosphoethanolamine) | Sn-Glycero-3-phosphoethanolamine + H2O -> Ethanolamine + Glycerol 3-phosphate + H+ | cytosol | 3.1.4.2, 3.1.4.46 | k141_22_182 | -
GPDDA5: Glycerophosphodiester phosphodiesterase (Glycerophosphoinositol) | Sn-Glycero-3-phospho-1-inositol + H2O -> Glycerol 3-phosphate + H+ + Myo-Inositol | cytosol | 3.1.4.44 | k141_22_182 | -
LPLIPAL2G141: Lysophospholipase L2 (2-acylglycerophosphoglycerol, n-C14:1) | 2-Acyl-sn-glycero-3-phosphoglycerol (n-C14:1) + H2O -> Glycerophosphoglycerol + H+ + Tetradecenoate (n-C14:1) | cytosol | - | - | -
GPDDA4: Glycerophosphodiester phosphodiesterase (Glycerophosphoglycerol) | Glycerophosphoglycerol + H2O -> Glycerol 3-phosphate + Glycerol + H+ | cytosol | 3.1.4.46 | k141_22_182 | -
2AGPEAT141: 2-acyl-glycerophospho-ethanolamine acyltransferase (n-C14:1) | 2-Acyl-sn-glycero-3-phosphoethanolamine (n-C14:1) + ATP + Tetradecenoate (n-C14:1) -> AMP + Phosphatidylethanolamine (ditetradec-7-enoyl, n-C14:1) + Diphosphate | cytosol | - | k141_15_98 | -
2AGPGAT141: 2-acyl-glycerophospho-glycerol acyltransferase (n-C14:1) | 2-Acyl-sn-glycero-3-phosphoglycerol (n-C14:1) + ATP + Tetradecenoate (n-C14:1) -> AMP + Phosphatidylglycerol (ditetradec-7-enoyl, n-C14:1) + Diphosphate | cytosol | - | k141_15_98 | -
LPLIPAL2G161: Lysophospholipase L2 (2-acylglycerophosphoglycerol, n-C16:1) | 2-Acyl-sn-glycero-3-phosphoglycerol (n-C16:1) + H2O -> Glycerophosphoglycerol + H+ + Hexadecenoate (n-C16:1) | cytosol | - | - | -
2AGPEAT161: 2-acyl-glycerophospho-ethanolamine acyltransferase (n-C16:1) | 2-Acyl-sn-glycero-3-phosphoethanolamine (n-C16:1) + ATP + Hexadecenoate (n-C16:1) -> AMP + Phosphatidylethanolamine (dihexadec-9enoyl, n-C16:1) + Diphosphate | cytosol | - | k141_15_98 | -
2AGPGAT161: 2-acyl-glycerophospho-glycerol acyltransferase (n-C16:1) | 2-Acyl-sn-glycero-3-phosphoglycerol (n-C16:1) + ATP + Hexadecenoate (n-C16:1) -> AMP + Phosphatidylglycerol (dihexadec-9-enoyl, n-C16:1) + Diphosphate | cytosol | - | k141_15_98 | -
PAPA141pp: Phosphatidate phosphatase (periplasmic, n-C14:1) | H2O + 1,2-ditetradec-7-enoyl-sn-glycerol 3-phosphate -> 1,2-Diacyl-sn-glycerol (ditetradec-7-enoyl, n-C14:1) + Phosphate | periplasm | - | - | -
PAPA160pp: Phosphatidate phosphatase (periplasmic, n-C16:0) | H2O + 1,2-dihexadecanoyl-sn-glycerol 3-phosphate -> 1,2-Diacyl-sn-glycerol (dihexadecanoyl, n-C16:0) + Phosphate | periplasm | 3.1.3.4 | - | -
PAPA161pp: Phosphatidate phosphatase (periplasmic, n-C16:1) | H2O + 1,2-dihexadec-9-enoyl-sn-glycerol 3-phosphate -> 1,2-Diacyl-sn-glycerol (dihexadec-9-enoyl, n-C16:1) + Phosphate | periplasm | - | - | -
PGPP120pp: Phosphatidylglycerol phosphate phosphatase (periplasm, n-C14:0) | H2O + Phosphatidylglycerophosphate (didodecanoyl, n-C12:0) -> Phosphatidylglycerol (didodecanoyl, n-C12:0) + Phosphate | periplasm | 3.1.3.27 | - | -
PLIPA1G120pp: Phospholipase A1 (phosphatidylglycerol, n-C12:0) (periplasm) | H2O + Phosphatidylglycerol (didodecanoyl, n-C12:0) -> 2-Acyl-sn-glycero-3-phosphoglycerol (n-C12:0) + Dodecanoate (n-C12:0) + H+ | periplasm | - | - | -
PLIPA2G120pp: Phospholipase A2 (phosphatidylglycerol, n-C12:0) (periplasm) | H2O + Phosphatidylglycerol (didodecanoyl, n-C12:0) -> 1-Acyl-sn-glycero-3-phosphoglycerol (n-C12:0) + Dodecanoate (n-C12:0) + H+ | periplasm | - | - | -
LPLIPAL1G120pp: Lysophospholipase L1 (2-acylglycerophosphoglycerol, n-C12:0) (periplasm) | 1-Acyl-sn-glycero-3-phosphoglycerol (n-C12:0) + H2O -> Dodecanoate (n-C12:0) + Glycerophosphoglycerol + H+ | periplasm | - | - | -
PGPP140pp: Phosphatidylglycerol phosphate phosphatase (periplasm, n-C14:0) | H2O + Phosphatidylglycerophosphate (ditetradecanoyl, n-C14:0) -> Phosphatidylglycerol (ditetradecanoyl, n-C14:0) + Phosphate | periplasm | - | - | -
CLPNS140pp: Cardiolipin synthase (periplasmic, n-C14:0) | 2 Phosphatidylglycerol (ditetradecanoyl, n-C14:0) <-> Cardiolipin (tetratetradecanoyl, n-C14:0) + Glycerol | periplasm | - | - | -
CLPNH140pp: Cardiolipin hydrolase (periplasm, n-C14:0) | Cardiolipin (tetratetradecanoyl, n-C14:0) + H2O -> H+ + 1,2-ditetradecanoyl-sn-glycerol 3-phosphate + Phosphatidylglycerol (ditetradecanoyl, n-C14:0) | periplasm | - | - | -
PAPA140pp: Phosphatidate phosphatase (periplasmic, n-C14:0) | H2O + 1,2-ditetradecanoyl-sn-glycerol 3-phosphate -> 1,2-Diacyl-sn-glycerol (ditetradecanoyl, n-C14:0) + Phosphate | periplasm | - | - | -
PLIPA1G140pp: Phospholipase A1 (phosphatidylglycerol, n-C14:0) (periplasm) | H2O + Phosphatidylglycerol (ditetradecanoyl, n-C14:0) -> 2-Acyl-sn-glycero-3-phosphoglycerol (n-C14:0) + H+ + Tetradecanoate (n-C14:0) | periplasm | - | - | -
CLPNS180pp: Cardiolipin synthase (periplasmic, n-C18:0) | 2 Phosphatidylglycerol (dioctadecanoyl, n-C18:0) <-> Cardiolipin (tetraoctadecanoyl, n-C18:0) + Glycerol | periplasm | - | - | -
CLPNH180pp: Cardiolipin hydrolase (periplasm, n-C18:0) | Cardiolipin (tetraoctadecanoyl, n-C18:0) + H2O -> H+ + 1,2-dioctadecanoyl-sn-glycerol 3-phosphate + Phosphatidylglycerol (dioctadecanoyl, n-C18:0) | periplasm | - | - | -
PAPA180pp: Phosphatidate phosphatase (periplasmic, n-C18:0) | H2O + 1,2-dioctadecanoyl-sn-glycerol 3-phosphate -> 1,2-Diacyl-sn-glycerol (dioctadecanoyl, n-C18:0) + Phosphate | periplasm | - | - | -
PLIPA1G180pp: Phospholipase A1 (phosphatidylglycerol, n-C18:0) (periplasm) | H2O + Phosphatidylglycerol (dioctadecanoyl, n-C18:0) -> 2-Acyl-sn-glycero-3-phosphoglycerol (n-C18:0) + H+ + Octadecanoate (n-C18:0) | periplasm | - | - | -
CLPNS181pp: Cardiolipin synthase (periplasmic, n-C18:1) | 2 Phosphatidylglycerol (dioctadec-11-enoyl, n-C18:1) <-> Cardiolipin (tetraoctadec-11-enoyl, n-C18:1) + Glycerol | periplasm | - | - | -
CLPNH181pp: Cardiolipin hydrolase (periplasm, n-C18:1) | Cardiolipin (tetraoctadec-11-enoyl, n-C18:1) + H2O -> H+ + 1,2-dioctadec-11-enoyl-sn-glycerol 3-phosphate + Phosphatidylglycerol (dioctadec-11-enoyl, n-C18:1) | periplasm | - | - | -
PAPA181pp: Phosphatidate phosphatase (periplasmic, n-C18:1) | H2O + 1,2-dioctadec-11-enoyl-sn-glycerol 3-phosphate -> 1,2-Diacyl-sn-glycerol (dioctadec-11-enoyl, n-C18:1) + Phosphate | periplasm | - | - | -
PLIPA1G181pp: Phospholipase A1 (phosphatidylglycerol, n-C18:1) (periplasm) | H2O + Phosphatidylglycerol (dioctadec-11-enoyl, n-C18:1) -> 2-Acyl-sn-glycero-3-phosphoglycerol (n-C18:1) + H+ + Octadecenoate (n-C18:1) | periplasm | - | - | -
PGPP141pp: Phosphatidylglycerol phosphate phosphatase (periplasm, n-C14:1) | H2O + Phosphatidylglycerophosphate (ditetradec-7-enoyl, n-C14:1) -> Phosphatidylglycerol (ditetradec-7-enoyl, n-C14:1) + Phosphate | periplasm | - | - | -
PLIPA1G141pp: Phospholipase A1 (phosphatidylglycerol, n-C14:1) (periplasm) | H2O + Phosphatidylglycerol (ditetradec-7-enoyl, n-C14:1) -> 2-Acyl-sn-glycero-3-phosphoglycerol (n-C14:1) + H+ + Tetradecenoate (n-C14:1) | periplasm | - | - | -
PGPP160pp: Phosphatidylglycerol phosphate phosphatase (periplasm, n-C16:0) | H2O + Phosphatidylglycerophosphate (dihexadecanoyl, n-C16:0) -> Phosphatidylglycerol (dihexadecanoyl, n-C16:0) + Phosphate | periplasm | 3.1.3.27 | - | -
PLIPA1G160pp: Phospholipase A1 (phosphatidylglycerol, n-C16:0) (periplasm) | H2O + Phosphatidylglycerol (dihexadecanoyl, n-C16:0) -> 2-Acyl-sn-glycero-3-phosphoglycerol (n-C16:0) + H+ + Hexadecanoate (n-C16:0) | periplasm | - | - | -
PGPP161pp: Phosphatidylglycerol phosphate phosphatase (periplasm, n-C16:1) | H2O + Phosphatidylglycerophosphate (dihexadec-9-enoyl, n-C16:1) -> Phosphatidylglycerol (dihexadec-9-enoyl, n-C16:1) + Phosphate | periplasm | 3.1.3.27 | - | -
PLIPA1G161pp: Phospholipase A1 (phosphatidylglycerol, n-C16:1) (periplasm) | H2O + Phosphatidylglycerol (dihexadec-9-enoyl, n-C16:1) -> 2-Acyl-sn-glycero-3-phosphoglycerol (n-C16:1) + H+ + Hexadecenoate (n-C16:1) | periplasm | - | - | -
PGPP180pp: Phosphatidylglycerol phosphate phosphatase (periplasm, n-C18:0) | H2O + Phosphatidylglycerophosphate (dioctadecanoyl, n-C18:0) -> Phosphatidylglycerol (dioctadecanoyl, n-C18:0) + Phosphate | periplasm | 3.1.3.27 | - | -
PGPP181pp: Phosphatidylglycerol phosphate phosphatase (periplasm, n-C18:1) | H2O + Phosphatidylglycerophosphate (dioctadec-11-enoyl, n-C18:1) -> Phosphatidylglycerol (dioctadec-11-enoyl, n-C18:1) + Phosphate | periplasm | 3.1.3.27 | - | -
PLIPA1E120pp: Phospholipase A1 (phosphatidylethanolamine, n-C12:0) (periplasm) | H2O + Phosphatidylethanolamine (didodecanoyl, n-C12:0) -> 2-Acyl-sn-glycero-3-phosphoethanolamine (n-C12:0) + Dodecanoate (n-C12:0) + H+ | periplasm | - | - | -
PLIPA1E140pp: Phospholipase A1 (phosphatidylethanolamine, n-C14:0) (periplasm) | H2O + Phosphatidylethanolamine (ditetradecanoyl, n-C14:0) -> 2-Acyl-sn-glycero-3-phosphoethanolamine (n-C14:0) + H+ + Tetradecanoate (n-C14:0) | periplasm | - | - | -
PLIPA1E141pp: Phospholipase A1 (phosphatidylethanolamine, n-C14:1) (periplasm) | H2O + Phosphatidylethanolamine (ditetradec-7-enoyl, n-C14:1) -> 2-Acyl-sn-glycero-3-phosphoethanolamine (n-C14:1) + H+ + Tetradecenoate (n-C14:1) | periplasm | - | - | -
PLIPA1E160pp: Phospholipase A1 (phosphatidylethanolamine, n-C16:0) (periplasm) | H2O + Phosphatidylethanolamine (dihexadecanoyl, n-C16:0) -> 2-Acyl-sn-glycero-3-phosphoethanolamine (n-C16:0) + H+ + Hexadecanoate (n-C16:0) | periplasm | 3.1.1.32 | - | -
PLIPA1E161pp: Phospholipase A1 (phosphatidylethanolamine, n-C16:1) (periplasm) | H2O + Phosphatidylethanolamine (dihexadec-9enoyl, n-C16:1) -> 2-Acyl-sn-glycero-3-phosphoethanolamine (n-C16:1) + H+ + Hexadecenoate (n-C16:1) | periplasm | - | - | -
PLIPA1E180pp: Phospholipase A1 (phosphatidylethanolamine, n-C18:0) (periplasm) | H2O + Phosphatidylethanolamine (dioctadecanoyl, n-C18:0) -> 2-Acyl-sn-glycero-3-phosphoethanolamine (n-C18:0) + H+ + Octadecanoate (n-C18:0) | periplasm | 3.1.1.32 | - | -
PLIPA1E181pp: Phospholipase A1 (phosphatidylethanolamine, n-C18:1) (periplasm) | H2O + Phosphatidylethanolamine (dioctadec-11-enoyl, n-C18:1) -> 2-Acyl-sn-glycero-3-phosphoethanolamine (n-C18:1) + H+ + Octadecenoate (n-C18:1) | periplasm | - | - | -
PLIPA2A120pp: Phospholipase A2 (phosphatidate, n-C12:0) (periplasm) | H2O + 1,2-didodecanoyl-sn-glycerol 3-phosphate -> 1-dodecanoyl-sn-glycerol 3-phosphate + Dodecanoate (n-C12:0) + H+ | periplasm | 3.1.1.4 | - | -
LPLIPAL1A120pp: Lysophospholipase L1 (2-acylglycerophosphotidate, n-C12:0) (periplasm) | 1-dodecanoyl-sn-glycerol 3-phosphate + H2O -> Dodecanoate (n-C12:0) + Glycerol 3-phosphate + H+ | periplasm | 3.1.1.5 | - | -

Genes: k141_15_98, k141_26_160, k141_5_475, k141_22_245, k141_22_182, k141_20_35, k141_26_150, k141_5_464